NAD de novo biosynthesis IV (anaerobic) in an organism or community that the file does not name
Subsystem of R_gnavus (DriesClose/Validation-PaRMMoSaHN), a genome-scale metabolic model of an organism or community that the file does not name. It holds 6 reactions and 4 genes.

1. ATP:nicotinamide-nucleotide adenylyltransferase (rxn00105_c0), EC 2.7.7.18
   ATP + Nicotinamide ribonucleotide <-> PPi + NAD  (cytosol)
   Genes: BPNJPA_07995
   KEGG R00137; MetaNetX MNXR95841

2. glycerone phosphate:iminosuccinate alkyltransferase (cyclizing) (rxn02988_c0), EC 2.5.1.72
   Iminoaspartate + Glycerone-phosphate -> 2 H2O + Phosphate + Quinolinate  (cytosol)
   Genes: BPNJPA_15115
   KEGG R04292; MetaNetX MNXR103400

3. Nicotinate-nucleotide:pyrophosphate phosphoribosyltransferase (carboxylating) (rxn02402_c0), EC 2.4.2.19
   H+ + PRPP + Quinolinate -> PPi + CO2 + Nicotinate ribonucleotide  (cytosol)
   Genes: BPNJPA_15105
   KEGG R03348; MetaNetX MNXR101980

4. ATP:nicotinamide-nucleotide adenylyltransferase (rxn02155_c0), EC 2.7.7.18
   ATP + Nicotinate ribonucleotide <-> PPi + Deamido-NAD  (cytosol)
   Genes: BPNJPA_07995
   KEGG R03005; MetaNetX MNXR101978

5. deamido-NAD+:ammonia ligase (AMP-forming) (rxn00138_c0), EC 6.3.5.1
   NH3 + ATP + Deamido-NAD -> PPi + 2 H+ + NAD + AMP  (cytosol)
   Genes: BPNJPA_10820
   KEGG R00189; MetaNetX MNXR101897

6. Deamido-NAD+:L-glutamine amido-ligase (AMP-forming) (rxn00190_c0), EC 6.3.5.1
   H2O + ATP + L-Glutamine + Deamido-NAD -> PPi + 2 H+ + NAD + L-Glutamate + AMP  (cytosol)
   Genes: BPNJPA_10820
   KEGG R00257; MetaNetX MNXR97678